525309.3 (emmamglass/ProbioticsAndWomensHealth): genome-scale metabolic model of Limosilactobacillus antri DSM 16041
File 525309.3.sbml in the GitHub repository emmamglass/ProbioticsAndWomensHealth.

The model has 980 reactions, 1063 metabolites and 714 genes. Metabolites by compartment: cytosol 1011, extracellular 52.
The model file names no subsystems; reactions are grouped by the subsystem or pathway that their identifiers have in BiGG, VMH, KEGG or MetaCyc, so a group may be only a fragment of its pathway.

Subsystems (reactions, genes):
- Reactions with no subsystem: 98, 118
- Purine metabolism: 78, 86
- Pyrimidine metabolism: 65, 52
- Exchange and demand reactions: 53, 0
- Transport: 44, 0
- Fatty acid biosynthesis: 42, 17
- Cysteine and methionine metabolism: 23, 32
- Glycolysis / Gluconeogenesis: 20, 52
- Metabolism of xenobiotics by cytochrome P450: 20, 7
- Alanine, aspartate and glutamate metabolism: 19, 26
- Galactose metabolism: 18, 18
- Pentose phosphate pathway: 17, 30
- Nicotinate and nicotinamide metabolism: 17, 26
- Ubiquinone and other terpenoid-quinone biosynthesis: 16, 19
- Glycerophospholipid metabolism: 15, 12
- Arginine and proline metabolism: 15, 22
- Fatty acid elongation: 15, 3
- One carbon pool by folate: 14, 12
- Amino sugar and nucleotide sugar metabolism: 14, 14
- Terpenoid backbone biosynthesis: 13, 11
- Starch and sucrose metabolism: 12, 15
- Pantothenate and CoA biosynthesis: 11, 11
- Phenylalanine metabolism: 11, 13
- Lysine biosynthesis: 11, 18
- Valine, leucine and isoleucine biosynthesis: 11, 5
- Porphyrin and chlorophyll metabolism: 10, 17
- Riboflavin metabolism: 10, 17
- Glycine, serine and threonine metabolism: 10, 14
- Thiamine metabolism: 9, 12
- Phenylalanine, tyrosine and tryptophan biosynthesis: 9, 11
- Pyruvate metabolism: 9, 15
- Valine, leucine and isoleucine degradation: 9, 4
- Drug metabolism - other enzymes: 9, 10
- Pentose and glucuronate interconversions: 9, 9
- Peptidoglycan biosynthesis: 8, 7
- Vitamin B6 metabolism: 7, 6
- Streptomycin biosynthesis: 7, 14
- Glycerolipid metabolism: 7, 13
- Glyoxylate and dicarboxylate metabolism: 7, 10
- Folate biosynthesis: 7, 5
- Xylene degradation: 6, 3
- Benzoate degradation: 6, 8
- Chlorocyclohexane and chlorobenzene degradation: 6, 2
- Selenocompound metabolism: 6, 20
- Fructose and mannose metabolism: 6, 7
- Butanoate metabolism: 6, 6
- Citrate cycle (TCA cycle): 5, 4
- Inositol phosphate metabolism: 5, 6
- Tyrosine metabolism: 5, 9
- Nitrogen metabolism: 5, 10
- Propanoate metabolism: 4, 11
- Tryptophan metabolism: 4, 4
- Drug metabolism - cytochrome P450: 4, 7
- Fatty Acid Degradation: 4, 10
- D-Glutamine and D-glutamate metabolism: 4, 6
- Aminobenzoate degradation: 4, 7
- Glutathione metabolism: 4, 5
- Primary bile acid biosynthesis: 4, 4
- Taurine and hypotaurine metabolism: 4, 4
- Biotin metabolism: 3, 5
- Methane metabolism: 3, 3
- D-Alanine metabolism: 3, 6
- Sulfur metabolism: 3, 5
- Carbon fixation in photosynthetic organisms: 3, 4
- Toluene degradation: 3, 2
- Lysine degradation: 3, 2
- Styrene degradation: 2, 4
- Butirosin and neomycin biosynthesis: 2, 3
- Caprolactam degradation: 2, 2
- Cyanoamino acid metabolism: 2, 3
- Chloroalkane and chloroalkene degradation: 2, 8
- Naphthalene degradation: 2, 7
- Sphingolipid metabolism: 2, 6
- Aminoacyl-tRNA biosynthesis: 2, 3
- molybdenum cofactor biosynthesis: 2, 4
- Phosphonate and phosphinate metabolism: 2, 3
- beta-Alanine metabolism: 2, 2
- D-Arginine and D-ornithine metabolism: 2, 1
- Fluorobenzoate degradation: 2, 1
- Lipoic acid metabolism: 2, 1
- capsaicin biosynthesis: 2, 0
- Biosynthesis of unsaturated fatty acids: 1, 5
- pyruvate fermentation to acetate and lactate I: 1, 6
- glycerol degradation V: 1, 4
- Phenylpropanoid biosynthesis: 1, 3
- Lipopolysaccharide biosynthesis: 1, 1
- Retinol metabolism: 1, 6
- Ether lipid metabolism: 1, 1
- Geraniol degradation: 1, 1
- Penicillin and cephalosporin biosynthesis: 1, 1
- lactose degradation II: 1, 5
- Limonene and pinene degradation: 1, 1
- ribose phosphorylation: 1, 1
- Synthesis and degradation of ketone bodies: 1, 1
- Biosynthesis of ansamycins: 1, 2
- superpathway of cytosolic glycolysis (plants), pyruvate dehydrogenase and TCA cycle: 1, 1
- superpathway of seleno-compound metabolism: 1, 2
- Biosynthesis of type II polyketide products: 1, 1
- citrate lyase activation: 1, 1
- Ascorbate and aldarate metabolism: 1, 1
- Glycosphingolipid biosynthesis - ganglio series: 1, 1
- N-Glycan biosynthesis: 1, 1
- base-degraded thiamine salvage: 1, 1
- unsaturated, even numbered fatty acid beta-oxidation: 1, 1
- nitrite-dependent anaerobic methane oxidation: 1, 0
- rubber biosynthesis: 1, 0
- iron reduction and absorption: 1, 0
- L-lysine biosynthesis I: 1, 0
- assimilatory sulfate reduction II: 1, 0
- L-methionine biosynthesis IV (archaea): 1, 0
- Bisphenol degradation: 1, 0
- superpathway of branched chain amino acid biosynthesis: 1, 0
- nitrate reduction V (assimilatory): 1, 0
- 4-aminophenol degradation: 1, 0
- poly(ribitol phosphate) wall teichoic acid biosynthesis I (B. subtilis): 1, 0
- nitrate reduction I (denitrification): 1, 0
- enterobacterial common antigen biosynthesis: 1, 0
- superpathway of fatty acid biosynthesis initiation (E. coli): 1, 0
- hydrogen production I: 1, 0

Biomass reaction Biomass Reaction: 0.4 Protein biosynthesis + 0.15 RNA transcription + 0.05 DNA replication + 0.05 Lipid + 0.2 Cell Wall polymer + 0.2 Cofactor Pool + 20 H2O + 20 ATP => Biomass + 20 ADP + 20 Phosphate